One subsystem of AGORA2 Escherichia coli O104 H4 str 04 8351, a genome-scale metabolic model of Escherichia coli O104 H4 str 04 8351, version 2.01: 4 reactions and 4 genes.

- Dimethylallyl diphosphate + Isopentenyl diphosphate => Geranyl diphosphate + Diphosphate in the cytosol. Dimethylallyltranstransferase (EC 2.5.1.1), encoded by (WP_000347235.1 or EUDG_RS04435) and EUDG_RS12645 and unknown genes.
- Geranyl diphosphate + Isopentenyl diphosphate => Farnesyl diphosphate + Diphosphate in the cytosol. Geranyltranstransferase (EC 2.5.1.10), encoded by (unknown gene and EUDG_RS12645 and unknown gene and (WP_000347235.1 or EUDG_RS04435)) or (EUDG_RS04435 or WP_000347235.1).
- Farnesyl diphosphate + Isopentenyl diphosphate => 2-trans,6-trans,10-trans-geranylgeranyl diphosphate(3-) + Diphosphate in the cytosol. Farnesyltranstransferase (EC 2.5.1.29), encoded by EUDG_RS12645.
- Farnesyl diphosphate + Isopentenyl diphosphate => Diphosphate + trans,trans,cis-Geranylgeranyl diphosphate in the cytosol. Farnesyltranstransferase (Trans, Trans, Cis-Geranylgeranyl Diphosphate-Generating) (EC 2.5.1.-), encoded by EUDG_RS05620.

Subsystem: Cholesterol metabolism